E_coli_H10407 (behzadk/ParaGEM): Fructose and mannose metabolism
Organism: an organism or community that the file does not name
3 reactions and 3 genes.
The model file names no subsystems; reactions are grouped by the subsystem or pathway that their identifiers have in BiGG, VMH, KEGG or MetaCyc, so a group may be only a fragment of its pathway.

- D-Fructose 1-phosphate <=> Dihydroxyacetone phosphate + D-Glyceraldehyde in the cytosol. D Fructose 1 phosphate D glyceraldehyde 3 phosphate lyase (EC 4.1.2.13), encoded by CBJ01091_1.
- H+ [extracellular space] + L-Rhamnose [extracellular space] => H+ [cytosol] + L-Rhamnose [cytosol]. L-rhamnose transport via proton symport, encoded by CBJ03682_1.
- NAD+ + D-Sorbitol => D-Fructose + H+ + NADH in the cytosol. D sorbitol dehydrogenase  D fructose producing (EC 1.1.1.15), encoded by CBJ01310_1.

Genes: CBJ01091_1, CBJ03682_1, CBJ01310_1